A KEGG organism pathway
Organism: Anopheles nili (Eukaryotes > Animals > Insects > Diptera)
The steps and any description are KEGG's general ones. This genome's genes are matched to them by orthology.
Only part of this genome's gene assignments is listed here. (part 1 of 5)

Reaction sequence 1
1. Palmitoyl-CoA <=> trans-Hexadec-2-enoyl-CoA. Palmitoyl-CoA + FAD <=> trans-Hexadec-2-enoyl-CoA + FADH2 (R01279, EC 1.3.8.7). Catalysed by acyl-CoA dehydrogenase: Mcad (128723049).
2. trans-Hexadec-2-enoyl-CoA <=> (S)-3-Hydroxyhexadecanoyl-CoA. (S)-3-Hydroxyhexadecanoyl-CoA <=> trans-Hexadec-2-enoyl-CoA + H2O (R04738, EC 4.2.1.17). Catalysed by enoyl-CoA hydratase: Echs1 (128730538); enoyl-CoA hydratase / long-chain 3-hydroxyacyl-CoA dehydrogenase: Mtpalpha (128722657).
3. (S)-3-Hydroxyhexadecanoyl-CoA <=> 3-Oxopalmitoyl-CoA. (S)-3-Hydroxyhexadecanoyl-CoA + NAD+ <=> 3-Oxopalmitoyl-CoA + NADH + H+ (R04737, EC 1.1.1.211, 1.1.1.35). Catalysed by 3-hydroxyacyl-CoA dehydrogenase: 128730436; enoyl-CoA hydratase / long-chain 3-hydroxyacyl-CoA dehydrogenase: Mtpalpha.
4. 3-Oxopalmitoyl-CoA <=> Tetradecanoyl-CoA + Acetyl-CoA. Tetradecanoyl-CoA + Acetyl-CoA <=> CoA + 3-Oxopalmitoyl-CoA (R03991, EC 2.3.1.16). Catalysed by acetyl-CoA acyltransferase 2: yip2 (128727005); acetyl-CoA acyltransferase: Mtpbeta (128730362).
5. Tetradecanoyl-CoA <=> trans-Tetradec-2-enoyl-CoA. Tetradecanoyl-CoA + FAD <=> trans-Tetradec-2-enoyl-CoA + FADH2 (R03990, EC 1.3.8.7). Catalysed by acyl-CoA dehydrogenase: Mcad.
6. trans-Tetradec-2-enoyl-CoA <=> (S)-3-Hydroxytetradecanoyl-CoA. (S)-3-Hydroxytetradecanoyl-CoA <=> trans-Tetradec-2-enoyl-CoA + H2O (R04740, EC 4.2.1.17). Catalysed by enoyl-CoA hydratase: Echs1; enoyl-CoA hydratase / long-chain 3-hydroxyacyl-CoA dehydrogenase: Mtpalpha.
7. (S)-3-Hydroxytetradecanoyl-CoA <=> 3-Oxotetradecanoyl-CoA. (S)-3-Hydroxytetradecanoyl-CoA + NAD+ <=> 3-Oxotetradecanoyl-CoA + NADH (R04739, EC 1.1.1.211, 1.1.1.35). Catalysed by 3-hydroxyacyl-CoA dehydrogenase: 128730436; enoyl-CoA hydratase / long-chain 3-hydroxyacyl-CoA dehydrogenase: Mtpalpha.
8. 3-Oxotetradecanoyl-CoA <=> Lauroyl-CoA + Acetyl-CoA. Lauroyl-CoA + Acetyl-CoA <=> CoA + 3-Oxotetradecanoyl-CoA (R03858, EC 2.3.1.16). Catalysed by acetyl-CoA acyltransferase 2: yip2; acetyl-CoA acyltransferase: Mtpbeta.
9. Lauroyl-CoA <=> 2-trans-Dodecenoyl-CoA. Lauroyl-CoA + FAD <=> 2-trans-Dodecenoyl-CoA + FADH2 (R03857, EC 1.3.8.7). Catalysed by acyl-CoA dehydrogenase: Mcad.
10. 2-trans-Dodecenoyl-CoA <=> (S)-3-Hydroxydodecanoyl-CoA. (S)-3-Hydroxydodecanoyl-CoA <=> 2-trans-Dodecenoyl-CoA + H2O (R04170, EC 4.2.1.17). Catalysed by enoyl-CoA hydratase: Echs1; enoyl-CoA hydratase / long-chain 3-hydroxyacyl-CoA dehydrogenase: Mtpalpha.
11. (S)-3-Hydroxydodecanoyl-CoA <=> 3-Oxododecanoyl-CoA. (S)-3-Hydroxydodecanoyl-CoA + NAD+ <=> 3-Oxododecanoyl-CoA + NADH + H+ (R04741, EC 1.1.1.211, 1.1.1.35). Catalysed by 3-hydroxyacyl-CoA dehydrogenase: 128730436; enoyl-CoA hydratase / long-chain 3-hydroxyacyl-CoA dehydrogenase: Mtpalpha.
12. 3-Oxododecanoyl-CoA <=> Decanoyl-CoA + Acetyl-CoA. Decanoyl-CoA + Acetyl-CoA <=> CoA + 3-Oxododecanoyl-CoA (R04742, EC 2.3.1.16). Catalysed by acetyl-CoA acyltransferase 2: yip2; acetyl-CoA acyltransferase: Mtpbeta.
13. Decanoyl-CoA <=> trans-Dec-2-enoyl-CoA. Decanoyl-CoA + FAD <=> trans-Dec-2-enoyl-CoA + FADH2 (R04754, EC 1.3.8.7). Catalysed by acyl-CoA dehydrogenase: Mcad.
14. trans-Dec-2-enoyl-CoA <=> (S)-Hydroxydecanoyl-CoA. (S)-Hydroxydecanoyl-CoA <=> trans-Dec-2-enoyl-CoA + H2O (R04744, EC 4.2.1.17). Catalysed by enoyl-CoA hydratase: Echs1; enoyl-CoA hydratase / long-chain 3-hydroxyacyl-CoA dehydrogenase: Mtpalpha.
15. (S)-Hydroxydecanoyl-CoA <=> 3-Oxodecanoyl-CoA. (S)-Hydroxydecanoyl-CoA + NAD+ <=> 3-Oxodecanoyl-CoA + NADH + H+ (R04743, EC 1.1.1.211, 1.1.1.35). Catalysed by 3-hydroxyacyl-CoA dehydrogenase: 128730436; enoyl-CoA hydratase / long-chain 3-hydroxyacyl-CoA dehydrogenase: Mtpalpha.
16. 3-Oxodecanoyl-CoA <=> Octanoyl-CoA + Acetyl-CoA. Octanoyl-CoA + Acetyl-CoA <=> CoA + 3-Oxodecanoyl-CoA (R03778, EC 2.3.1.16). Catalysed by acetyl-CoA acyltransferase 2: yip2; acetyl-CoA acyltransferase: Mtpbeta.
17. Octanoyl-CoA <=> trans-Oct-2-enoyl-CoA. Octanoyl-CoA + FAD <=> trans-Oct-2-enoyl-CoA + FADH2 (R03777, EC 1.3.8.7). Catalysed by acyl-CoA dehydrogenase: Mcad.
18. trans-Oct-2-enoyl-CoA <=> (S)-3-Hydroxyoctanoyl-CoA. (S)-3-Hydroxyoctanoyl-CoA <=> trans-Oct-2-enoyl-CoA + H2O (R04746, EC 4.2.1.17). Catalysed by enoyl-CoA hydratase: Echs1; enoyl-CoA hydratase / long-chain 3-hydroxyacyl-CoA dehydrogenase: Mtpalpha.
19. (S)-3-Hydroxyoctanoyl-CoA <=> 3-Oxooctanoyl-CoA. (S)-3-Hydroxyoctanoyl-CoA + NAD+ <=> 3-Oxooctanoyl-CoA + NADH + H+ (R04745, EC 1.1.1.211, 1.1.1.35). Catalysed by 3-hydroxyacyl-CoA dehydrogenase: 128730436; enoyl-CoA hydratase / long-chain 3-hydroxyacyl-CoA dehydrogenase: Mtpalpha.
20. 3-Oxooctanoyl-CoA <=> Hexanoyl-CoA + Acetyl-CoA. Hexanoyl-CoA + Acetyl-CoA <=> CoA + 3-Oxooctanoyl-CoA (R04747, EC 2.3.1.16). Catalysed by acetyl-CoA acyltransferase 2: yip2; acetyl-CoA acyltransferase: Mtpbeta.
21. Hexanoyl-CoA <=> trans-Hex-2-enoyl-CoA. Hexanoyl-CoA + FAD <=> trans-Hex-2-enoyl-CoA + FADH2 (R04751, EC 1.3.8.5, 1.3.8.7). Catalysed by acyl-CoA dehydrogenase: Mcad; short-chain 2-methylacyl-CoA dehydrogenase: 128727491.
22. trans-Hex-2-enoyl-CoA <=> (S)-Hydroxyhexanoyl-CoA. (S)-Hydroxyhexanoyl-CoA <=> trans-Hex-2-enoyl-CoA + H2O (R04749, EC 4.2.1.17). Catalysed by enoyl-CoA hydratase: Echs1; enoyl-CoA hydratase / long-chain 3-hydroxyacyl-CoA dehydrogenase: Mtpalpha.
23. (S)-Hydroxyhexanoyl-CoA <=> 3-Oxohexanoyl-CoA. (S)-Hydroxyhexanoyl-CoA + NAD+ <=> 3-Oxohexanoyl-CoA + NADH + H+ (R04748, EC 1.1.1.211, 1.1.1.35). Catalysed by 3-hydroxyacyl-CoA dehydrogenase: 128730436; enoyl-CoA hydratase / long-chain 3-hydroxyacyl-CoA dehydrogenase: Mtpalpha.
24. 3-Oxohexanoyl-CoA <=> Butanoyl-CoA + Acetyl-CoA. Acetyl-CoA + Butanoyl-CoA <=> CoA + 3-Oxohexanoyl-CoA (R01177, EC 2.3.1.16). Catalysed by acetyl-CoA acyltransferase 2: yip2; acetyl-CoA acyltransferase: Mtpbeta.
25. Butanoyl-CoA <=> Crotonoyl-CoA. Butanoyl-CoA + FAD <=> FADH2 + Crotonoyl-CoA (R01175, EC 1.3.8.7). Catalysed by acyl-CoA dehydrogenase: Mcad; short-chain 2-methylacyl-CoA dehydrogenase: 128727491.
26. Crotonoyl-CoA <=> (S)-3-Hydroxybutanoyl-CoA. (S)-3-Hydroxybutanoyl-CoA <=> Crotonoyl-CoA + H2O (R03026, EC 4.2.1.17). Catalysed by enoyl-CoA hydratase: Echs1; enoyl-CoA hydratase / long-chain 3-hydroxyacyl-CoA dehydrogenase: Mtpalpha.
27. (S)-3-Hydroxybutanoyl-CoA <=> Acetoacetyl-CoA. (S)-3-Hydroxybutanoyl-CoA + NAD+ <=> Acetoacetyl-CoA + NADH + H+ (R01975, EC 1.1.1.35). Catalysed by 3-hydroxyacyl-CoA dehydrogenase: 128730436.
28. Acetoacetyl-CoA <=> Acetyl-CoA. 2 Acetyl-CoA <=> CoA + Acetoacetyl-CoA (R00238, EC 2.3.1.16). Catalysed by acetyl-CoA acyltransferase 2: yip2; acetyl-CoA acyltransferase: Mtpbeta.

Reaction sequence 2
1. Acyl-CoA + Acetyl-CoA => 3-Oxoacyl-CoA. Acyl-CoA + Acetyl-CoA <=> CoA + 3-Oxoacyl-CoA (R00391, EC 2.3.1.16). Catalysed by acetyl-CoA acyltransferase 2: yip2; acetyl-CoA acyltransferase: Mtpbeta.
2. 3-Oxoacyl-CoA => (3S)-3-Hydroxyacyl-CoA. (3S)-3-Hydroxyacyl-CoA + NAD+ <=> 3-Oxoacyl-CoA + NADH + H+ (R01778, EC 1.1.1.211, 1.1.1.35). Catalysed by 3-hydroxyacyl-CoA dehydrogenase: 128730436; enoyl-CoA hydratase / long-chain 3-hydroxyacyl-CoA dehydrogenase: Mtpalpha.
3. (3S)-3-Hydroxyacyl-CoA => trans-2,3-Dehydroacyl-CoA. (3S)-3-Hydroxyacyl-CoA <=> trans-2,3-Dehydroacyl-CoA + H2O (R02685, EC 4.2.1.17). Catalysed by enoyl-CoA hydratase: Echs1; enoyl-CoA hydratase / long-chain 3-hydroxyacyl-CoA dehydrogenase: Mtpalpha.
4. trans-2,3-Dehydroacyl-CoA => Acyl-CoA. Acyl-CoA + NADP+ <=> trans-2,3-Dehydroacyl-CoA + NADPH + H+ (R07162, EC 1.3.1.38). Catalysed by mitochondrial enoyl-[acyl-carrier protein] reductase / trans-2-enoyl-CoA reductase: 128720017.
5. From the substrate of step 1: Butanoyl-CoA + Acetyl-CoA <=> 3-Oxohexanoyl-CoA. Reaction R01177 (yip2, Mtpbeta), as in step 24 of reaction sequence 1.
6. 3-Oxohexanoyl-CoA <=> (S)-Hydroxyhexanoyl-CoA. Reaction R04748 (128730436, Mtpalpha), as in step 23 of reaction sequence 1.
7. (S)-Hydroxyhexanoyl-CoA <=> trans-Hex-2-enoyl-CoA. Reaction R04749 (Echs1, Mtpalpha), as in step 22 of reaction sequence 1.
8. trans-Hex-2-enoyl-CoA <=> Hexanoyl-CoA. trans-Hex-2-enoyl-CoA + NADPH + H+ <=> Hexanoyl-CoA + NADP+ (R06985, EC 1.3.1.38). Catalysed by mitochondrial enoyl-[acyl-carrier protein] reductase / trans-2-enoyl-CoA reductase: 128720017.
9. Hexanoyl-CoA + Acetyl-CoA <=> 3-Oxooctanoyl-CoA. Reaction R04747 (yip2, Mtpbeta), as in step 20 of reaction sequence 1.
10. 3-Oxooctanoyl-CoA <=> (S)-3-Hydroxyoctanoyl-CoA. Reaction R04745 (128730436, Mtpalpha), as in step 19 of reaction sequence 1.
11. (S)-3-Hydroxyoctanoyl-CoA <=> trans-Oct-2-enoyl-CoA. Reaction R04746 (Echs1, Mtpalpha), as in step 18 of reaction sequence 1.
12. trans-Oct-2-enoyl-CoA <=> Octanoyl-CoA. Octanoyl-CoA + NADP+ <=> trans-Oct-2-enoyl-CoA + NADPH + H+ (R03776, EC 1.3.1.38). Catalysed by mitochondrial enoyl-[acyl-carrier protein] reductase / trans-2-enoyl-CoA reductase: 128720017.
13. Octanoyl-CoA + Acetyl-CoA <=> 3-Oxodecanoyl-CoA. Reaction R03778 (yip2, Mtpbeta), as in step 16 of reaction sequence 1.
14. 3-Oxodecanoyl-CoA <=> (S)-Hydroxydecanoyl-CoA. Reaction R04743 (128730436, Mtpalpha), as in step 15 of reaction sequence 1.
15. (S)-Hydroxydecanoyl-CoA <=> trans-Dec-2-enoyl-CoA. Reaction R04744 (Echs1, Mtpalpha), as in step 14 of reaction sequence 1.
16. trans-Dec-2-enoyl-CoA <=> Decanoyl-CoA. Decanoyl-CoA + NADP+ <=> trans-Dec-2-enoyl-CoA + NADPH + H+ (R04753, EC 1.3.1.38). Catalysed by mitochondrial enoyl-[acyl-carrier protein] reductase / trans-2-enoyl-CoA reductase: 128720017.
17. Decanoyl-CoA + Acetyl-CoA <=> 3-Oxododecanoyl-CoA. Reaction R04742 (yip2, Mtpbeta), as in step 12 of reaction sequence 1.
18. 3-Oxododecanoyl-CoA <=> (S)-3-Hydroxydodecanoyl-CoA. Reaction R04741 (128730436, Mtpalpha), as in step 11 of reaction sequence 1.
19. (S)-3-Hydroxydodecanoyl-CoA <=> 2-trans-Dodecenoyl-CoA. Reaction R04170 (Echs1, Mtpalpha), as in step 10 of reaction sequence 1.
20. 2-trans-Dodecenoyl-CoA <=> Lauroyl-CoA. Lauroyl-CoA + NADP+ <=> 2-trans-Dodecenoyl-CoA + NADPH + H+ (R03856, EC 1.3.1.38). Catalysed by mitochondrial enoyl-[acyl-carrier protein] reductase / trans-2-enoyl-CoA reductase: 128720017.
21. Lauroyl-CoA + Acetyl-CoA <=> 3-Oxotetradecanoyl-CoA. Reaction R03858 (yip2, Mtpbeta), as in step 8 of reaction sequence 1.
22. 3-Oxotetradecanoyl-CoA <=> (S)-3-Hydroxytetradecanoyl-CoA. Reaction R04739 (128730436, Mtpalpha), as in step 7 of reaction sequence 1.
23. (S)-3-Hydroxytetradecanoyl-CoA <=> trans-Tetradec-2-enoyl-CoA. Reaction R04740 (Echs1, Mtpalpha), as in step 6 of reaction sequence 1.
24. trans-Tetradec-2-enoyl-CoA <=> Tetradecanoyl-CoA. Tetradecanoyl-CoA + NADP+ <=> trans-Tetradec-2-enoyl-CoA + NADPH + H+ (R03989, EC 1.3.1.38). Catalysed by mitochondrial enoyl-[acyl-carrier protein] reductase / trans-2-enoyl-CoA reductase: 128720017.
25. Tetradecanoyl-CoA + Acetyl-CoA <=> 3-Oxopalmitoyl-CoA. Reaction R03991 (yip2, Mtpbeta), as in step 4 of reaction sequence 1.
26. 3-Oxopalmitoyl-CoA <=> (S)-3-Hydroxyhexadecanoyl-CoA. Reaction R04737 (128730436, Mtpalpha), as in step 3 of reaction sequence 1.
27. (S)-3-Hydroxyhexadecanoyl-CoA <=> trans-Hexadec-2-enoyl-CoA. Reaction R04738 (Echs1, Mtpalpha), as in step 2 of reaction sequence 1.
28. trans-Hexadec-2-enoyl-CoA <=> Palmitoyl-CoA. Palmitoyl-CoA + NADP+ <=> trans-Hexadec-2-enoyl-CoA + NADPH + H+ (R01278, EC 1.3.1.38). Catalysed by mitochondrial enoyl-[acyl-carrier protein] reductase / trans-2-enoyl-CoA reductase: 128720017.

Reaction sequence 3 (genes listed for only part of it)
1. Acetyl-[acyl-carrier protein] + Malonyl-[acyl-carrier protein] <=> Acetoacetyl-[acp]. Acetyl-[acyl-carrier protein] + Malonyl-[acyl-carrier protein] <=> Acetoacetyl-[acp] + CO2 + Acyl-carrier protein (R04355, EC 2.3.1.179). Catalysed by 3-oxoacyl-[acyl-carrier-protein] synthase II: 128731436.
2. Acetoacetyl-[acp] <=> (3R)-3-Hydroxybutanoyl-[acyl-carrier protein]. Reaction R04533.
3. (3R)-3-Hydroxybutanoyl-[acyl-carrier protein] <=> But-2-enoyl-[acyl-carrier protein]. Reaction R04428.
4. But-2-enoyl-[acyl-carrier protein] <=> Butyryl-[acp]. Butyryl-[acp] + NADP+ <=> But-2-enoyl-[acyl-carrier protein] + NADPH + H+ (R04430, EC 1.3.1.-). Catalysed by mitochondrial enoyl-[acyl-carrier protein] reductase / trans-2-enoyl-CoA reductase: 128720017.
5. Butyryl-[acp] + Malonyl-[acyl-carrier protein] <=> 3-Oxohexanoyl-[acp]. Butyryl-[acp] + Malonyl-[acyl-carrier protein] <=> 3-Oxohexanoyl-[acp] + CO2 + Acyl-carrier protein (R04952, EC 2.3.1.179). Catalysed by 3-oxoacyl-[acyl-carrier-protein] synthase II: 128731436.
6. 3-Oxohexanoyl-[acp] <=> (3R)-3-Hydroxyhexanoyl-[acyl-carrier protein]. Reaction R04953.
7. (3R)-3-Hydroxyhexanoyl-[acyl-carrier protein] <=> trans-Hex-2-enoyl-[acp]. Reaction R04954.
8. trans-Hex-2-enoyl-[acp] <=> Hexanoyl-[acp]. Hexanoyl-[acp] + NADP+ <=> trans-Hex-2-enoyl-[acp] + NADPH + H+ (R04956, EC 1.3.1.-). Catalysed by mitochondrial enoyl-[acyl-carrier protein] reductase / trans-2-enoyl-CoA reductase: 128720017.
9. Hexanoyl-[acp] + Malonyl-[acyl-carrier protein] <=> 3-Oxooctanoyl-[acp]. Hexanoyl-[acp] + Malonyl-[acyl-carrier protein] <=> 3-Oxooctanoyl-[acp] + CO2 + Acyl-carrier protein (R04957, EC 2.3.1.179). Catalysed by 3-oxoacyl-[acyl-carrier-protein] synthase II: 128731436.
10. 3-Oxooctanoyl-[acp] <=> (3R)-3-Hydroxyoctanoyl-[acyl-carrier protein]. Reaction R04536.
11. (3R)-3-Hydroxyoctanoyl-[acyl-carrier protein] <=> trans-Oct-2-enoyl-[acp]. Reaction R04537.
12. trans-Oct-2-enoyl-[acp] <=> Octanoyl-[acp]. Octanoyl-[acp] + NADP+ <=> trans-Oct-2-enoyl-[acp] + NADPH + H+ (R04959, EC 1.3.1.-). Catalysed by mitochondrial enoyl-[acyl-carrier protein] reductase / trans-2-enoyl-CoA reductase: 128720017.
13. Octanoyl-[acp] + Malonyl-[acyl-carrier protein] <=> 3-Oxodecanoyl-[acp]. Octanoyl-[acp] + Malonyl-[acyl-carrier protein] <=> 3-Oxodecanoyl-[acp] + CO2 + Acyl-carrier protein (R04960, EC 2.3.1.179). Catalysed by 3-oxoacyl-[acyl-carrier-protein] synthase II: 128731436.
14. 3-Oxodecanoyl-[acp] <=> (3R)-3-Hydroxydecanoyl-[acyl-carrier protein]. Reaction R04534.
15. (3R)-3-Hydroxydecanoyl-[acyl-carrier protein] <=> trans-Dec-2-enoyl-[acp]. Reaction R04535.
16. trans-Dec-2-enoyl-[acp] <=> Decanoyl-[acp]. Decanoyl-[acp] + NADP+ <=> trans-Dec-2-enoyl-[acp] + NADPH + H+ (R04962, EC 1.3.1.-). Catalysed by mitochondrial enoyl-[acyl-carrier protein] reductase / trans-2-enoyl-CoA reductase: 128720017.
17. Decanoyl-[acp] + Malonyl-[acyl-carrier protein] <=> 3-Oxododecanoyl-[acp]. Decanoyl-[acp] + Malonyl-[acyl-carrier protein] <=> 3-Oxododecanoyl-[acp] + CO2 + Acyl-carrier protein (R04963, EC 2.3.1.179). Catalysed by 3-oxoacyl-[acyl-carrier-protein] synthase II: 128731436.
18. 3-Oxododecanoyl-[acp] <=> (3R)-3-Hydroxydodecanoyl-[acyl-carrier protein]. Reaction R04964.
19. (3R)-3-Hydroxydodecanoyl-[acyl-carrier protein] <=> trans-Dodec-2-enoyl-[acp]. Reaction R04965.
20. trans-Dodec-2-enoyl-[acp] <=> Dodecanoyl-[acyl-carrier protein]. Dodecanoyl-[acyl-carrier protein] + NADP+ <=> trans-Dodec-2-enoyl-[acp] + NADPH + H+ (R04725, EC 1.3.1.-). Catalysed by mitochondrial enoyl-[acyl-carrier protein] reductase / trans-2-enoyl-CoA reductase: 128720017.
21. Dodecanoyl-[acyl-carrier protein] + Malonyl-[acyl-carrier protein] <=> 3-Oxotetradecanoyl-[acp]. Dodecanoyl-[acyl-carrier protein] + Malonyl-[acyl-carrier protein] <=> 3-Oxotetradecanoyl-[acp] + CO2 + Acyl-carrier protein (R04726, EC 2.3.1.179). Catalysed by 3-oxoacyl-[acyl-carrier-protein] synthase II: 128731436.
22. 3-Oxotetradecanoyl-[acp] <=> (3R)-3-Hydroxytetradecanoyl-[acyl-carrier protein]. Reaction R04566.
23. (3R)-3-Hydroxytetradecanoyl-[acyl-carrier protein] <=> trans-Tetradec-2-enoyl-[acp]. Reaction R04568.
24. trans-Tetradec-2-enoyl-[acp] <=> Tetradecanoyl-[acp]. Tetradecanoyl-[acp] + NADP+ <=> trans-Tetradec-2-enoyl-[acp] + NADPH + H+ (R04967, EC 1.3.1.-). Catalysed by mitochondrial enoyl-[acyl-carrier protein] reductase / trans-2-enoyl-CoA reductase: 128720017.
25. Tetradecanoyl-[acp] + Malonyl-[acyl-carrier protein] <=> 3-Oxohexadecanoyl-[acp]. Tetradecanoyl-[acp] + Malonyl-[acyl-carrier protein] <=> 3-Oxohexadecanoyl-[acp] + CO2 + Acyl-carrier protein (R04968, EC 2.3.1.179). Catalysed by 3-oxoacyl-[acyl-carrier-protein] synthase II: 128731436.
26. 3-Oxohexadecanoyl-[acp] <=> (3R)-3-Hydroxypalmitoyl-[acyl-carrier protein]. Reaction R04543.
27. (3R)-3-Hydroxypalmitoyl-[acyl-carrier protein] <=> trans-Hexadec-2-enoyl-[acp]. Reaction R04544.
28. trans-Hexadec-2-enoyl-[acp] <=> Hexadecanoyl-[acp]. Hexadecanoyl-[acp] + NADP+ <=> trans-Hexadec-2-enoyl-[acp] + NADPH + H+ (R04970, EC 1.3.1.-). Catalysed by mitochondrial enoyl-[acyl-carrier protein] reductase / trans-2-enoyl-CoA reductase: 128720017.

Reaction sequence 4 (genes listed for only part of it)
1. 5-Phospho-alpha-D-ribose 1-diphosphate + L-Glutamine <=> 5-Phosphoribosylamine. 5-Phosphoribosylamine + Diphosphate + L-Glutamate <=> L-Glutamine + 5-Phospho-alpha-D-ribose 1-diphosphate + H2O (R01072, EC 2.4.2.14). Catalysed by amidophosphoribosyltransferase: 128728616.
2. 5-Phosphoribosylamine <=> 5'-Phosphoribosylglycinamide. ATP + 5-Phosphoribosylamine + Glycine <=> ADP + Orthophosphate + 5'-Phosphoribosylglycinamide (R04144, EC 6.3.4.13). Catalysed by phosphoribosylamine--glycine ligase / phosphoribosylglycinamide formyltransferase / phosphoribosylformylglycinamidine cyclo-ligase: Gart (128722450).
3. 5'-Phosphoribosylglycinamide <=> 5'-Phosphoribosyl-N-formylglycinamide. 10-Formyltetrahydrofolate + 5'-Phosphoribosylglycinamide <=> Tetrahydrofolate + 5'-Phosphoribosyl-N-formylglycinamide (R04325, EC 2.1.2.2). Catalysed by phosphoribosylamine--glycine ligase / phosphoribosylglycinamide formyltransferase / phosphoribosylformylglycinamidine cyclo-ligase: Gart.
4. 5'-Phosphoribosyl-N-formylglycinamide <=> 2-(Formamido)-N1-(5'-phosphoribosyl)acetamidine. ATP + 5'-Phosphoribosyl-N-formylglycinamide + L-Glutamine + H2O <=> ADP + Orthophosphate + 2-(Formamido)-N1-(5'-phosphoribosyl)acetamidine + L-Glutamate (R04463, EC 6.3.5.3). Catalysed by phosphoribosylformylglycinamidine synthase: Pfas (128721417).
5. 2-(Formamido)-N1-(5'-phosphoribosyl)acetamidine <=> Aminoimidazole ribotide. ATP + 2-(Formamido)-N1-(5'-phosphoribosyl)acetamidine <=> ADP + Orthophosphate + Aminoimidazole ribotide (R04208, EC 6.3.3.1). Catalysed by phosphoribosylamine--glycine ligase / phosphoribosylglycinamide formyltransferase / phosphoribosylformylglycinamidine cyclo-ligase: Gart.
6. Aminoimidazole ribotide <=> 5-Carboxyamino-1-(5-phospho-D-ribosyl)imidazole. Reaction R07404.
7. 5-Carboxyamino-1-(5-phospho-D-ribosyl)imidazole <=> 1-(5-Phospho-D-ribosyl)-5-amino-4-imidazolecarboxylate. Reaction R07405.
Alternative to steps 6-7: Aminoimidazole ribotide <=> 1-(5-Phospho-D-ribosyl)-5-amino-4-imidazolecarboxylate. 1-(5-Phospho-D-ribosyl)-5-amino-4-imidazolecarboxylate <=> Aminoimidazole ribotide + CO2 (R04209, EC 4.1.1.21). Catalysed by phosphoribosylaminoimidazole carboxylase / phosphoribosylaminoimidazole-succinocarboxamide synthase: Paics (128728278).
8. 1-(5-Phospho-D-ribosyl)-5-amino-4-imidazolecarboxylate <=> 1-(5'-Phosphoribosyl)-5-amino-4-(N-succinocarboxamide)-imidazole. ATP + 1-(5-Phospho-D-ribosyl)-5-amino-4-imidazolecarboxylate + L-Aspartate <=> ADP + Orthophosphate + 1-(5'-Phosphoribosyl)-5-amino-4-(N-succinocarboxamide)-imidazole (R04591, EC 6.3.2.6). Catalysed by phosphoribosylaminoimidazole carboxylase / phosphoribosylaminoimidazole-succinocarboxamide synthase: Paics.
9. 1-(5'-Phosphoribosyl)-5-amino-4-(N-succinocarboxamide)-imidazole <=> 1-(5'-Phosphoribosyl)-5-amino-4-imidazolecarboxamide. 1-(5'-Phosphoribosyl)-5-amino-4-(N-succinocarboxamide)-imidazole <=> Fumarate + 1-(5'-Phosphoribosyl)-5-amino-4-imidazolecarboxamide (R04559, EC 4.3.2.2). Catalysed by adenylosuccinate lyase: Adsl (128731227).
10. 1-(5'-Phosphoribosyl)-5-amino-4-imidazolecarboxamide <=> 1-(5'-Phosphoribosyl)-5-formamido-4-imidazolecarboxamide. 10-Formyltetrahydrofolate + 1-(5'-Phosphoribosyl)-5-amino-4-imidazolecarboxamide <=> Tetrahydrofolate + 1-(5'-Phosphoribosyl)-5-formamido-4-imidazolecarboxamide (R04560, EC 2.1.2.3). Catalysed by phosphoribosylaminoimidazolecarboxamide formyltransferase / IMP cyclohydrolase: 128730764.
11. 1-(5'-Phosphoribosyl)-5-formamido-4-imidazolecarboxamide <=> IMP. IMP + H2O <=> 1-(5'-Phosphoribosyl)-5-formamido-4-imidazolecarboxamide (R01127, EC 3.5.4.10). Catalysed by phosphoribosylaminoimidazolecarboxamide formyltransferase / IMP cyclohydrolase: 128730764.

Reaction sequence 5 (genes listed for only part of it)
1. alpha-D-Glucose <=> alpha-D-Glucose 6-phosphate. ATP + alpha-D-Glucose <=> ADP + alpha-D-Glucose 6-phosphate (R01786, EC 2.7.1.1). Catalysed by hexokinase: Hex-A (128720651). Alternatively: alpha-D-Glucose + ADP <=> alpha-D-Glucose 6-phosphate + AMP (R09085, EC 2.7.1.147). Catalysed by ADP-dependent glucokinase: 128726413.
2. alpha-D-Glucose 6-phosphate <=> D-Fructose 6-phosphate (R13199, EC 5.3.1.9). Catalysed by glucose-6-phosphate isomerase: Pgi (128720022).
3. D-Fructose 6-phosphate <=> D-Fructose 1,6-bisphosphate. ATP + D-Fructose 6-phosphate <=> ADP + D-Fructose 1,6-bisphosphate (R00756, EC 2.7.1.11). Catalysed by 6-phosphofructokinase 1: Pfk (128726553).
4. D-Fructose 1,6-bisphosphate <=> Glycerone phosphate + D-Glyceraldehyde 3-phosphate (R01068, EC 4.1.2.13). Catalysed by fructose-bisphosphate aldolase, class I: Ald1 (128720727).
5. Glycerone phosphate <=> D-Glyceraldehyde 3-phosphate. D-Glyceraldehyde 3-phosphate <=> Glycerone phosphate (R01015, EC 5.3.1.1). Catalysed by triosephosphate isomerase (TIM): Tpi (128721526).
6. D-Glyceraldehyde 3-phosphate <=> 3-Phospho-D-glyceroyl phosphate. D-Glyceraldehyde 3-phosphate + Orthophosphate + NAD+ <=> 3-Phospho-D-glyceroyl phosphate + NADH + H+ (R01061, EC 1.2.1.12). Catalysed by glyceraldehyde 3-phosphate dehydrogenase (phosphorylating): 128722847.
7. 3-Phospho-D-glyceroyl phosphate <=> 3-Phospho-D-glycerate. ATP + 3-Phospho-D-glycerate <=> ADP + 3-Phospho-D-glyceroyl phosphate (R01512, EC 2.7.2.3). Catalysed by phosphoglycerate kinase: Pgk (128725824).
8. 3-Phospho-D-glycerate <=> 2-Phospho-D-glycerate. Reaction R01518.
9. 2-Phospho-D-glycerate <=> Phosphoenolpyruvate. Reaction R00658.
10. Phosphoenolpyruvate <=> Pyruvate. ATP + Pyruvate <=> ADP + Phosphoenolpyruvate (R00200, EC 2.7.1.40). Catalysed by pyruvate kinase: 128721390.

Reaction sequence 6
1. 2-Oxoglutarate + Enzyme N6-(lipoyl)lysine => [Dihydrolipoyllysine-residue succinyltransferase] S-succinyldihydrolipoyllysine. 2-Oxoglutarate + Thiamin diphosphate <=> 3-Carboxy-1-hydroxypropyl-ThPP + CO2 (R00621, EC 1.2.4.2). Catalysed by 2-oxoglutarate dehydrogenase E1 component: 128726866. Then: 3-Carboxy-1-hydroxypropyl-ThPP + Enzyme N6-(lipoyl)lysine <=> [Dihydrolipoyllysine-residue succinyltransferase] S-succinyldihydrolipoyllysine + Thiamin diphosphate (R03316, EC 1.2.4.2). Catalysed by 2-oxoglutarate dehydrogenase E1 component: 128726866. Alternatively: 2-Oxoglutarate + Enzyme N6-(lipoyl)lysine <=> [Dihydrolipoyllysine-residue succinyltransferase] S-succinyldihydrolipoyllysine + CO2 (R01700, EC 1.2.4.2). Catalysed by 2-oxoglutarate dehydrogenase E1 component: 128726866.
2. [Dihydrolipoyllysine-residue succinyltransferase] S-succinyldihydrolipoyllysine => Succinyl-CoA + Enzyme N6-(dihydrolipoyl)lysine. Succinyl-CoA + Enzyme N6-(dihydrolipoyl)lysine <=> CoA + [Dihydrolipoyllysine-residue succinyltransferase] S-succinyldihydrolipoyllysine (R02570, EC 2.3.1.61). Catalysed by 2-oxoglutarate dehydrogenase E2 component (dihydrolipoamide succinyltransferase): 128721160.
3. Enzyme N6-(dihydrolipoyl)lysine <=> Enzyme N6-(lipoyl)lysine. Enzyme N6-(dihydrolipoyl)lysine + NAD+ <=> Enzyme N6-(lipoyl)lysine + NADH + H+ (R07618, EC 1.8.1.4). Catalysed by dihydrolipoyl dehydrogenase: 128720241.
4. Succinyl-CoA <=> Succinate. GTP + Succinate + CoA <=> GDP + Orthophosphate + Succinyl-CoA (R00432, EC 6.2.1.4). Catalysed by succinyl-CoA synthetase alpha subunit: Scsalpha1 (128721907); succinyl-CoA synthetase beta subunit: ScsbetaA (128725640). Alternatively: ITP + Succinate + CoA <=> IDP + Orthophosphate + Succinyl-CoA (R00727, EC 6.2.1.4). Catalysed by succinyl-CoA synthetase alpha subunit: Scsalpha1; succinyl-CoA synthetase beta subunit: ScsbetaA.
5. Succinate <=> Fumarate. Quinone + Succinate <=> Hydroquinone + Fumarate (R02164, EC 1.3.5.1). Catalysed by succinate dehydrogenase (ubiquinone) iron-sulfur subunit: SdhB (128727386); succinate dehydrogenase (ubiquinone) cytochrome b560 subunit: 128721739; succinate dehydrogenase (ubiquinone) membrane anchor subunit: SdhD (128728257).
6. Fumarate <=> (S)-Malate. (S)-Malate <=> Fumarate + H2O (R01082, EC 4.2.1.2). Catalysed by fumarate hydratase, class II: 128730221.
7. (S)-Malate <=> Oxaloacetate. (S)-Malate + NAD+ <=> Oxaloacetate + NADH + H+ (R00342, EC 1.1.1.37). Catalysed by malate dehydrogenase: Mdh1 (128727081); malate dehydrogenase: Mdh2 (128721896).

Reaction sequence 7 (genes listed for only part of it)
1. Oxaloacetate <=> Phosphoenolpyruvate. GTP + Oxaloacetate <=> GDP + Phosphoenolpyruvate + CO2 (R00431, EC 4.1.1.32). Catalysed by phosphoenolpyruvate carboxykinase (GTP): Pepck1 (128730405). Alternatively: ITP + Oxaloacetate <=> IDP + Phosphoenolpyruvate + CO2 (R00726, EC 4.1.1.32). Catalysed by phosphoenolpyruvate carboxykinase (GTP): Pepck1.
2. Phosphoenolpyruvate <=> 2-Phospho-D-glycerate. Reaction R00658.
3. 2-Phospho-D-glycerate <=> 3-Phospho-D-glycerate. Reaction R01518.
4. 3-Phospho-D-glycerate <=> 3-Phospho-D-glyceroyl phosphate. Reaction R01512 (Pgk), as in step 7 of reaction sequence 5.
5. 3-Phospho-D-glyceroyl phosphate <=> D-Glyceraldehyde 3-phosphate. Reaction R01061 (128722847), as in step 6 of reaction sequence 5.
6. D-Glyceraldehyde 3-phosphate <=> Glycerone phosphate. Reaction R01015 (Tpi), as in step 5 of reaction sequence 5.
7. Glycerone phosphate + D-Glyceraldehyde 3-phosphate <=> D-Fructose 1,6-bisphosphate. Reaction R01068 (Ald1), as in step 4 of reaction sequence 5.
8. D-Fructose 1,6-bisphosphate <=> D-Fructose 6-phosphate. Reaction R00762.

Reaction sequence 8
1. D-Fructose 6-phosphate <=> D-Glucosamine 6-phosphate. L-Glutamine + D-Fructose 6-phosphate <=> L-Glutamate + D-Glucosamine 6-phosphate (R00768, EC 2.6.1.16). Catalysed by glutamine---fructose-6-phosphate transaminase (isomerizing): 128721291.
2. D-Glucosamine 6-phosphate <=> N-Acetyl-D-glucosamine 6-phosphate. Acetyl-CoA + D-Glucosamine 6-phosphate <=> CoA + N-Acetyl-D-glucosamine 6-phosphate (R02058, EC 2.3.1.4). Catalysed by glucosamine-phosphate N-acetyltransferase: Gnpnat (128728275).
3. N-Acetyl-D-glucosamine 6-phosphate <=> N-Acetyl-alpha-D-glucosamine 1-phosphate (R08193, EC 5.4.2.3). Catalysed by phosphoacetylglucosamine mutase: nst (128723124).
4. N-Acetyl-alpha-D-glucosamine 1-phosphate <=> UDP-N-acetyl-alpha-D-glucosamine. UTP + N-Acetyl-alpha-D-glucosamine 1-phosphate <=> Diphosphate + UDP-N-acetyl-alpha-D-glucosamine (R00416, EC 2.7.7.23). Catalysed by UDP-N-acetylglucosamine/UDP-N-acetylgalactosamine diphosphorylase: mmy (128722870).

Reaction sequence 9
1. L-Ornithine <=> L-Glutamate 5-semialdehyde. L-Ornithine + 2-Oxoglutarate <=> L-Glutamate 5-semialdehyde + L-Glutamate (R00667, EC 2.6.1.13). Catalysed by ornithine--oxo-acid transaminase: Oat (128722966).
2. L-Glutamate 5-semialdehyde <=> (S)-1-Pyrroline-5-carboxylate. L-Glutamate 5-semialdehyde <=> (S)-1-Pyrroline-5-carboxylate + H2O (R03314). Non-enzymatic.
3. (S)-1-Pyrroline-5-carboxylate <=> L-Proline. L-Proline + NAD+ <=> (S)-1-Pyrroline-5-carboxylate + NADH + H+ (R01248, EC 1.5.1.2). Catalysed by pyrroline-5-carboxylate reductase: P5cr-2 (128727217). Alternatively: L-Proline + NADP+ <=> (S)-1-Pyrroline-5-carboxylate + NADPH + H+ (R01251, EC 1.5.1.2). Catalysed by pyrroline-5-carboxylate reductase: P5cr-2.
4. L-Proline <=> (S)-1-Pyrroline-5-carboxylate. L-Proline + Quinone <=> (S)-1-Pyrroline-5-carboxylate + Hydroquinone (R01253, EC 1.5.5.2). Catalysed by proline dehydrogenase: slgA (128731851).

Reaction sequence 10
1. L-Glutamate <=> 4-Aminobutanoate. L-Glutamate <=> 4-Aminobutanoate + CO2 (R00261, EC 4.1.1.15). Catalysed by glutamate decarboxylase: Gad1 (128723386).
2. 4-Aminobutanoate <=> Succinate semialdehyde. 4-Aminobutanoate + 2-Oxoglutarate <=> Succinate semialdehyde + L-Glutamate (R01648, EC 2.6.1.19). Catalysed by 4-aminobutyrate aminotransferase / (S)-3-amino-2-methylpropionate transaminase: Gabat (128722863).
3. Succinate semialdehyde <=> Succinate. Succinate semialdehyde + NAD+ + H2O <=> Succinate + NADH + H+ (R00713, EC 1.2.1.24). Catalysed by succinate-semialdehyde dehydrogenase: Ssadh (128721081).

Reaction sequence 11
1. Dimethylallyl diphosphate + Isopentenyl diphosphate <=> Geranyl diphosphate. Dimethylallyl diphosphate + Isopentenyl diphosphate <=> Diphosphate + Geranyl diphosphate (R01658, EC 2.5.1.1). Catalysed by farnesyl diphosphate synthase: Fpps (128725148); geranylgeranyl diphosphate synthase, type III: qm (128725687).
2. Geranyl diphosphate + Isopentenyl diphosphate <=> trans,trans-Farnesyl diphosphate. Geranyl diphosphate + Isopentenyl diphosphate <=> Diphosphate + trans,trans-Farnesyl diphosphate (R02003, EC 2.5.1.10). Catalysed by farnesyl diphosphate synthase: Fpps; geranylgeranyl diphosphate synthase, type III: qm.
3. trans,trans-Farnesyl diphosphate + Isopentenyl diphosphate <=> Geranylgeranyl diphosphate. trans,trans-Farnesyl diphosphate + Isopentenyl diphosphate <=> Diphosphate + Geranylgeranyl diphosphate (R02061, EC 2.5.1.29). Catalysed by geranylgeranyl diphosphate synthase, type III: qm.

Reaction sequence 12 (genes listed for only part of it)
1. IMP <=> N6-(1,2-Dicarboxyethyl)-AMP. GTP + IMP + L-Aspartate <=> GDP + Orthophosphate + N6-(1,2-Dicarboxyethyl)-AMP (R01135, EC 6.3.4.4). Catalysed by adenylosuccinate synthase: Adss (128721494).
2. N6-(1,2-Dicarboxyethyl)-AMP <=> AMP. N6-(1,2-Dicarboxyethyl)-AMP <=> Fumarate + AMP (R01083, EC 4.3.2.2). Catalysed by adenylosuccinate lyase: Adsl.
3. AMP => ADP. ATP + AMP <=> 2 ADP (R00127, EC 2.7.4.3). Catalysed by adenylate kinase: Ak6 (128729092). Alternatively: Nucleoside triphosphate + AMP <=> NDP + ADP (R00333, EC 2.7.4.10). Catalysed by nucleoside-triphosphate--adenylate kinase: Ak3 (128726084).
4. ADP <=> ATP. Reaction R00331.

Reaction sequence 13
1. L-Glutamate <=> L-Glutamyl 5-phosphate. ATP + L-Glutamate <=> ADP + L-Glutamyl 5-phosphate (R00239, EC 2.7.2.11). Catalysed by delta-1-pyrroline-5-carboxylate synthetase: P5CS (128731355).
2. L-Glutamyl 5-phosphate <=> L-Glutamate 5-semialdehyde. L-Glutamate 5-semialdehyde + Orthophosphate + NADP+ <=> L-Glutamyl 5-phosphate + NADPH + H+ (R03313, EC 1.2.1.41). Catalysed by delta-1-pyrroline-5-carboxylate synthetase: P5CS.
3. L-Glutamate 5-semialdehyde <=> (S)-1-Pyrroline-5-carboxylate. L-Glutamate 5-semialdehyde <=> (S)-1-Pyrroline-5-carboxylate + H2O (R03314). Non-enzymatic.
4. (S)-1-Pyrroline-5-carboxylate <=> L-Proline. Reaction R01251 (P5cr-2), as in step 3 of reaction sequence 9.

Reaction sequence 14
1. Triacylglycerol <=> 1,2-Diacyl-sn-glycerol. Triacylglycerol + H2O <=> 1,2-Diacyl-sn-glycerol + Fatty acid (R02250, EC 3.1.1.3). Catalysed by pancreatic triacylglycerol lipase: 128727311.
2. 1,2-Diacyl-sn-glycerol <=> 1-Acylglycerol. 1,2-Diacyl-sn-glycerol + H2O <=> 1-Acylglycerol + Fatty acid (R02687, EC 3.1.1.3). Catalysed by pancreatic triacylglycerol lipase: 128727311.
3. 1-Acylglycerol <=> Glycerol. 1-Acylglycerol + H2O <=> Glycerol + Fatty acid (R01351, EC 3.1.1.23). Catalysed by abhydrolase domain-containing protein 16A: 128723398.

Reaction sequence 15 (genes listed for only part of it)
1. Palmitoyl-CoA <=> 3-Dehydrosphinganine. Reaction R01281.
2. 3-Dehydrosphinganine <=> Sphinganine. Sphinganine + NADP+ <=> 3-Dehydrosphinganine + NADPH + H+ (R02978, EC 1.1.1.102). Catalysed by 3-dehydrosphinganine reductase: Kdsr (128721148).
3. Sphinganine <=> Dihydroceramide. Acyl-CoA + Sphinganine <=> CoA + Dihydroceramide (R06517, EC 2.3.1.291). Catalysed by sphingoid base N-palmitoyltransferase: 128722042.
4. Dihydroceramide <=> N-Acylsphingosine. Reaction R06519.
5. N-Acylsphingosine <=> Sphingosine. N-Acylsphingosine + H2O <=> Fatty acid + Sphingosine (R01494, EC 3.5.1.23). Catalysed by alkaline ceramidase: bwa (128723703).

Reaction sequence 16
1. alpha-D-Glucose <=> alpha-D-Glucose 6-phosphate. Reaction R01786 (Hex-A), as in step 1 of reaction sequence 5.
2. alpha-D-Glucose 6-phosphate <=> D-Glucose 1-phosphate. D-Glucose 1-phosphate <=> alpha-D-Glucose 6-phosphate (R00959, EC 5.4.2.2). Catalysed by phosphoglucomutase: Pgm1 (128727538).
3. D-Glucose 1-phosphate <=> UDP-glucose. UTP + D-Glucose 1-phosphate <=> Diphosphate + UDP-glucose (R00289, EC 2.7.7.9). Catalysed by UTP--glucose-1-phosphate uridylyltransferase: UGP (128730481).

Reaction sequence 17 (genes listed for only part of it)
1. C22970 <=> C22971. Reaction R13398.

This pathway is Metabolic pathways - Anopheles nili.
KEGG pathway anil01100
Class: Pathway map
